PWY-5315, PWY-7342, PWY-7341 in an organism or community that the file does not name
Subsystem of Generated from BioCyc Pathway/Genome Database (bernardnguyen/RetSynth), a genome-scale metabolic model of an organism or community that the file does not name. It holds 3 reactions and 3 genes.

reaction | equation | compartment | EC | gene rule | PMID
S-Adenosyl-L-methionine:putrescine N-methyltransferase | putrescine + S-adenosyl-L-methionine → H+ + S-adenosyl-L-homocysteine + N-methylputrescine | CCO-CYTOSOL | 2.1.1.53 | (G-9561) or () or (G-9560) or (G-9559) | -
rxn03639 | N-methylputrescine + H2O + oxygen → N-methylaminobutanal + ammonium + hydrogen peroxide | CCO-CYTOSOL | 1.4.3.22 | () or () | -
rxn03640 | N-methylaminobutanal → N-methyl-delta1-pyrrolinium cation + H2O | CCO-CYTOSOL | - | - | -